One subsystem of AGORA2 Enterococcus faecium UAA719, a genome-scale metabolic model of Enterococcus faecium UAA719, version 2.01: 29 reactions and 43 genes.

1. 6-phospho-beta-glucosidase, EC 3.2.1.86
   H2O + Salicin 6-phosphate → 2-(Hydroxymethyl)phenol + D-Glucose 6-phosphate  (cytosol)
   Genes: SK7_RS13685 or SK7_RS12610 or SK7_RS10400 or SK7_RS09065 or SK7_RS05175 or SK7_RS12605 or SK7_RS05160

2. alpha-D-Glucose 6-phosphate ketol-isomerase, EC 5.3.1.9
   D-Glucose 6-phosphate ⇌ beta-D-glucose 6-phosphate  (cytosol)
   Genes: SK7_RS11925

3. beta-D-Glucose 6-phosphate ketol-isomerase, EC 5.3.1.9
   beta-D-glucose 6-phosphate ⇌ D-Fructose 6-phosphate  (cytosol)
   Genes: SK7_RS11925

4. Phosphofructokinase, EC 2.7.1.11
   ATP + D-Fructose 6-phosphate → ADP + D-Fructose 1,6-bisphosphate + H+  (cytosol)
   Genes: 1157457.3.2364_22.peg

5. Fructose-Bisphosphate Aldolase, EC 4.1.2.13
   D-Fructose 1,6-bisphosphate ⇌ Dihydroxyacetone phosphate + Glyceraldehyde 3-phosphate  (cytosol)
   Genes: 1157457.3.2567_5.peg or 1157457.3.324_5.peg

6. Triose-Phosphate Isomerase, EC 5.3.1.1
   Dihydroxyacetone phosphate ⇌ Glyceraldehyde 3-phosphate  (cytosol)
   Genes: 1157457.3.2079_45.peg

7. Glyceraldehyde-3-Phosphate Dehydrogenase, EC 1.2.1.12, 1.2.1.59
   Glyceraldehyde 3-phosphate + NAD+ + phosphate ⇌ 3-Phospho-D-glyceroyl phosphate + H+ + NADH  (cytosol)
   Genes: 1157457.3.2081_11.peg or 1157457.3.716_11.peg

8. Phosphoglycerate Kinase, EC 2.7.2.3
   3-Phospho-D-glycerate + ATP ⇌ 3-Phospho-D-glyceroyl phosphate + ADP  (cytosol)
   Genes: 1157457.3.2080_30.peg

9. Fructose-Bisphosphatase, EC 3.1.3.11
   D-Fructose 1,6-bisphosphate + H2O → D-Fructose 6-phosphate + phosphate  (cytosol)
   Genes: 1157457.3.2109_9.peg

10. Glucose-6-Phosphate Isomerase, EC 5.3.1.9
   D-Glucose 6-phosphate ⇌ D-Fructose 6-phosphate  (cytosol)
   Genes: 1157457.3.1863_27.peg

11. phosphoglucomutase, EC 5.4.2.2
   beta D-Glucose 1-phosphate ⇌ beta-D-glucose 6-phosphate  (cytosol)
   Genes: SK7_RS15410 or SK7_RS09025 or SK7_RS13610 or SK7_RS16090 or SK7_RS05350

12. Phosphoglucomutase, EC 5.4.2.2, 5.4.2.5, 5.4.2.8
   D-Glucose 1-phosphate ⇌ D-Glucose 6-phosphate  (cytosol)
   Genes: SK7_RS12595

13. Salicin 6 phosphate glucohydrolase, EC 3.2.1.86
   H2O + Salicin 6-phosphate → 2-(Hydroxymethyl)phenol + beta-D-glucose 6-phosphate  (cytosol)
   Genes: SK7_RS13685 or SK7_RS12605 or SK7_RS05175 or SK7_RS10400 or SK7_RS12610 or SK7_RS09065 or SK7_RS05160

14. Arbutin 6-phosphate glucohydrolase, EC 3.2.1.86
   Arbutin 6-phosphate + H2O → D-Glucose 6-phosphate + Hydroquinone  (cytosol)
   Genes: SK7_RS13685 or SK7_RS05160 or SK7_RS12605 or SK7_RS05175 or SK7_RS10400 or SK7_RS12610 or SK7_RS09065

15. Arbutin 6-phosphate glucohydrolase, EC 3.2.1.86
   Arbutin 6-phosphate + H2O → beta-D-glucose 6-phosphate + Hydroquinone  (cytosol)
   Genes: SK7_RS13685 or SK7_RS05160 or SK7_RS12610 or SK7_RS10400 or SK7_RS09065 or SK7_RS05175 or SK7_RS12605

16. Acetyl Coenzyme A Synthetase, EC 6.2.1.1
   Acetate + ATP + CoA → Acetyl-CoA + AMP + Diphosphate  (cytosol)

17. pyruvate dehydrogenase (dihydrolipoamide) reversible, EC 2.3.1.12
   S-Acetyldihydrolipoamide + CoA ⇌ Acetyl-CoA + dihydrolipoamide  (cytosol)
   Genes: SK7_RS06765

18. pyruvate dehydrogenase (dihydrolipoamide dehydrogenase), EC 1.8.1.4
   dihydrolipoamide + NAD+ → H+ + lipoamide + NADH  (cytosol)
   Genes: SK7_RS06760 or SK7_RS14060

19. alcohol dehydrogenase (ethanol), EC 1.1.1.1, 1.1.1.71
   Ethanol + NAD+ ⇌ Acetaldehyde + H+ + NADH  (cytosol)
   Genes: SK7_RS04600

20. 6-phospho-beta-glucosidase, EC 3.2.1.86
   6-Phospho-beta-D-glucosyl-(1,4)-D-glucose + H2O → D-Glucose 6-phosphate + D-glucose  (cytosol)
   Genes: SK7_RS13685 or SK7_RS05160 or SK7_RS05175 or SK7_RS12605 or SK7_RS12610 or SK7_RS09065 or SK7_RS10400

21. aldose 1-epimerase (glucose), reversible, EC 5.1.3.3
   beta D-glucose ⇌ D-glucose  (cytosol)
   Genes: SK7_RS14165 or SK7_RS09020 or SK7_RS05345 or SK7_RS05500

22. Hexokinase (D-Glucose:ATP), EC 2.7.1.1, 2.7.1.2
   ATP + D-glucose → ADP + D-Glucose 6-phosphate + H+  (cytosol)
   Genes: SK7_RS07945

23. Enolase, EC 4.2.1.11
   D-Glycerate 2-phosphate ⇌ H2O + Phosphoenolpyruvate  (cytosol)
   Genes: 1157457.3.2078_3.peg

24. Pyruvate Kinase, EC 2.7.1.40
   ADP + H+ + Phosphoenolpyruvate → ATP + Pyruvate  (cytosol)
   Genes: 1157457.3.2363_36.peg

25. L-Lactate Dehydrogenase, EC 1.1.1.27
   L-lactate + NAD+ ⇌ H+ + NADH + Pyruvate  (cytosol)
   Genes: SK7_RS15615 or SK7_RS06035

26. fructose-1-phosphate kinase, EC 2.7.1.56
   ATP + D-Fructose 1-phosphate → ADP + D-Fructose 1,6-bisphosphate + H+  (cytosol)
   Genes: (SK7_RS12425 or SK7_RS08370) and (SK7_RS09575 or SK7_RS12425)

27. ATPD-glucose 6-phosphotransferase, EC 2.7.1.1
   ATP + beta D-glucose → ADP + beta-D-glucose 6-phosphate + H+  (cytosol)
   Genes: SK7_RS07945

28. Phosphofructokinase, EC 2.7.1.11
   ATP + D-Tagatose 6-phosphate → ADP + H+ + D-Tagatose 1,6-biphosphate  (cytosol)
   Genes: ((SK7_RS08370 or SK7_RS12425) and (SK7_RS09575 or SK7_RS12425)) or SK7_RS14315

29. Phosphoglycerate Mutase, EC 5.4.2.1, 5.4.2.11, 5.4.2.12
   D-Glycerate 2-phosphate ⇌ 3-Phospho-D-glycerate  (cytosol)
   Genes: 1157457.3.1151_33.peg or 1157457.3.2203_33.peg or 1157457.3.58_33.peg

Genes: SK7_RS13685, SK7_RS12610, SK7_RS10400, SK7_RS09065, SK7_RS05175, SK7_RS12605, SK7_RS05160, SK7_RS04600, 1157457.3.2078_3.peg, 1157457.3.2567_5.peg, 1157457.3.324_5.peg, 1157457.3.2109_9.peg, SK7_RS12425, SK7_RS08370, SK7_RS09575, SK7_RS11925, SK7_RS14165, SK7_RS09020, SK7_RS05345, SK7_RS05500, 1157457.3.2081_11.peg, 1157457.3.716_11.peg, SK7_RS07945, SK7_RS15615, SK7_RS06035, SK7_RS06765, SK7_RS06760, SK7_RS14060, 1157457.3.2364_22.peg, SK7_RS14315, 1157457.3.1863_27.peg, 1157457.3.2080_30.peg, 1157457.3.1151_33.peg, 1157457.3.2203_33.peg, 1157457.3.58_33.peg, SK7_RS12595, SK7_RS15410, SK7_RS09025, SK7_RS13610, SK7_RS16090, SK7_RS05350, 1157457.3.2363_36.peg, 1157457.3.2079_45.peg

Subsystem: Glycolysis/gluconeogenesis